# Metabolic pathways - Propionibacterium australiense (part 2 of 5)
KEGG pathway paus01100
Organism: Propionibacterium australiense (Prokaryotes > Bacteria > Actinomycetota > Propionibacterium)
Genes are placed on KEGG's reference pathway by orthology. The organism may not use every step.

[Dissimilatory nitrate reduction, nitrate => ammonia (module M00530, complete in this genome)]
1. Nitrate <=> Nitrite. Nitrite + Acceptor + H2O <=> Nitrate + Reduced acceptor (R00798, EC 1.7.99.-). Catalysed by nitrate reductase / nitrite oxidoreductase, alpha subunit: narG (NCTC13651_00210); nitrate reductase / nitrite oxidoreductase, beta subunit: narY (NCTC13651_00209); nitrate reductase gamma subunit: narX_1 (NCTC13651_00207). Alternatively: Nitrate + Hydroquinone <=> Nitrite + Quinone + H2O (R09497, EC 1.7.5.1). Catalysed by nitrate reductase / nitrite oxidoreductase, alpha subunit: narG; nitrate reductase / nitrite oxidoreductase, beta subunit: narY; nitrate reductase gamma subunit: narX_1.
2. Nitrite <=> Ammonia. Ammonia + 2 H2O + 6 Ferricytochrome c <=> Nitrite + 6 Ferrocytochrome c + 6 H+ (R05712, EC 1.7.2.2). Catalysed by nitrite reductase (cytochrome c-552): nrfA (NCTC13651_01013); cytochrome c nitrite reductase small subunit: nrfH (NCTC13651_01014).

[Arginine biosynthesis, ornithine => arginine (module M00844, complete in this genome)]
1. Carbamoyl phosphate + L-Ornithine <=> L-Citrulline. Carbamoyl phosphate + L-Ornithine <=> Orthophosphate + L-Citrulline (R01398, EC 2.1.3.3). Catalysed by ornithine carbamoyltransferase: argF (NCTC13651_00292).
2. L-Citrulline + L-Aspartate <=> N-(L-Arginino)succinate. ATP + L-Citrulline + L-Aspartate <=> AMP + Diphosphate + N-(L-Arginino)succinate (R01954, EC 6.3.4.5). Catalysed by argininosuccinate synthase: argG (NCTC13651_00308).
3. N-(L-Arginino)succinate <=> L-Arginine + Fumarate. N-(L-Arginino)succinate <=> Fumarate + L-Arginine (R01086, EC 4.3.2.1). Catalysed by argininosuccinate lyase: argH (NCTC13651_02224).

[Cysteine biosynthesis, serine => cysteine (module M00021, complete in this genome)]
1. L-Serine <=> O-Acetyl-L-serine. L-Serine + Acetyl-CoA <=> O-Acetyl-L-serine + CoA (R00586, EC 2.3.1.30). Catalysed by serine O-acetyltransferase: cysE (NCTC13651_00037).
2. O-Acetyl-L-serine + Hydrogen sulfide <=> L-Cysteine. O-Acetyl-L-serine + Hydrogen sulfide <=> L-Cysteine + Acetate (R00897, EC 2.5.1.47). Catalysed by cysteine synthase: cysK1_1 (NCTC13651_00649), cysK1_2 (NCTC13651_00847).

[Phosphate acetyltransferase-acetate kinase pathway, acetyl-CoA => acetate (module M00579, complete in this genome)]
1. Acetyl-CoA <=> Acetyl phosphate. Acetyl-CoA + Orthophosphate <=> CoA + Acetyl phosphate (R00230, EC 2.3.1.8). Catalysed by phosphate acetyltransferase: pta (NCTC13651_00087).
2. Acetyl phosphate <=> Acetate. ATP + Acetate <=> ADP + Acetyl phosphate (R00315, EC 2.7.2.1). Catalysed by acetate kinase: ackA (NCTC13651_00088).

[Glycogen degradation, glycogen => glucose-6P (module M00855, complete in this genome)]
1. Starch <=> D-Glucose 1-phosphate. Starch + Orthophosphate <=> Amylose + D-Glucose 1-phosphate (R02111, EC 2.4.1.1). Catalysed by glycogen phosphorylase: malP (NCTC13651_01210); 4-alpha-glucanotransferase: malQ_1 (NCTC13651_00048), malQ_2 (NCTC13651_00932); glycogen debranching enzyme: glgX (NCTC13651_01211).
2. D-Glucose 1-phosphate <=> D-Glucose 6-phosphate (R08639, EC 5.4.2.2). Catalysed by phosphoglucomutase: pgm (NCTC13651_01204).

[GDP-L-Fuc biosynthesis, GDP-Man => GDP-L-Fuc (module M01016, complete in this genome)]
1. GDP-mannose <=> GDP-4-dehydro-6-deoxy-D-mannose. GDP-mannose <=> GDP-4-dehydro-6-deoxy-D-mannose + H2O (R00888, EC 4.2.1.47). Catalysed by GDPmannose 4,6-dehydratase: gmd (NCTC13651_01642).
2. GDP-4-dehydro-6-deoxy-D-mannose <=> GDP-L-fucose. GDP-L-fucose + NADP+ <=> GDP-4-dehydro-6-deoxy-D-mannose + NADPH + H+ (R05692, EC 1.1.1.271). Catalysed by GDP-L-fucose synthase: fcl (NCTC13651_01643).

[UDP-Galf biosynthesis, UDP-Glc => UDP-Galf (module M01004, complete in this genome)]
1. UDP-glucose <=> UDP-alpha-D-galactose (R00291, EC 5.1.3.2). Catalysed by UDP-glucose 4-epimerase: galE_1 (NCTC13651_00111), galE_2 (NCTC13651_02611).
2. UDP-alpha-D-galactose <=> UDP-alpha-D-galactofuranose (R00505, EC 5.4.99.9). Catalysed by UDP-galactopyranose mutase: rfbD_1 (NCTC13651_00097).

[Cobalamin biosynthesis, anaerobic, uroporphyrinogen III => sirohydrochlorin => cobyrinate a,c-diamide (module M00924, partly present)]
1. Uroporphyrinogen III <=> Precorrin 2. 2 S-Adenosyl-L-methionine + Uroporphyrinogen III <=> 2 S-Adenosyl-L-homocysteine + Precorrin 2 (R03194, EC 2.1.1.107). Catalysed by uroporphyrin-III C-methyltransferase: cysG_2 (NCTC13651_02555); uroporphyrinogen III methyltransferase / synthase: cysG_1 (NCTC13651_00534).
2. Precorrin 2 <=> Sirohydrochlorin. Reaction R03947. No gene is listed for this step.
3. Sirohydrochlorin <=> Cobalt-sirohydrochlorin. Sirohydrochlorin + Cobalt ion <=> Cobalt-sirohydrochlorin + 2 H+ (R05807, EC 4.99.1.3). Catalysed by sirohydrochlorin cobaltochelatase: cbiX (NCTC13651_00951).
4. Cobalt-sirohydrochlorin <=> Cobalt-factor III. Cobalt-sirohydrochlorin + S-Adenosyl-L-methionine <=> Cobalt-factor III + S-Adenosyl-L-homocysteine (R05808, EC 2.1.1.151). Catalysed by precorrin-2/cobalt-factor-2 C20-methyltransferase: cobI (NCTC13651_00948).
5. Cobalt-factor III <=> Cobalt-precorrin 4. S-Adenosyl-L-methionine + Cobalt-factor III + Reduced acceptor <=> S-Adenosyl-L-homocysteine + Cobalt-precorrin 4 + Acceptor (R11580, EC 2.1.1.272). Catalysed by cobalt-precorrin 5A hydrolase / cobalt-factor III methyltransferase / precorrin-3B C17-methyltransferase: cbiH (NCTC13651_00950).
6. Cobalt-precorrin 4 <=> Cobalt-precorrin 5A. Cobalt-precorrin 4 + S-Adenosyl-L-methionine <=> Cobalt-precorrin 5A + S-Adenosyl-L-homocysteine (R05810, EC 2.1.1.271). Catalysed by precorrin-4/cobalt-precorrin-4 C11-methyltransferase: cbiF (NCTC13651_00949).
7. Cobalt-precorrin 5A <=> Cobalt-precorrin 5B. Cobalt-precorrin 5A + H2O <=> Cobalt-precorrin 5B + Acetaldehyde (R07772, EC 3.7.1.12). Catalysed by cobalt-precorrin 5A hydrolase / cobalt-factor III methyltransferase / precorrin-3B C17-methyltransferase: cbiH.
8. Cobalt-precorrin 5B <=> Cobalt-precorrin 6. Cobalt-precorrin 5B + S-Adenosyl-L-methionine <=> Cobalt-precorrin 6 + S-Adenosyl-L-homocysteine (R07773, EC 2.1.1.195). Catalysed by cobalt-precorrin-5B (C1)-methyltransferase: NCTC13651_00954.
9. Cobalt-precorrin 6 <=> Cobalt-dihydro-precorrin 6. Cobalt-precorrin 6 + NADH + H+ <=> Cobalt-dihydro-precorrin 6 + NAD+ (R05812, EC 1.3.1.106). Catalysed by precorrin-6A/cobalt-precorrin-6A reductase: cobK (NCTC13651_00957).
10. Cobalt-dihydro-precorrin 6 <=> Cobalt-precorrin 7. Cobalt-dihydro-precorrin 6 + S-Adenosyl-L-methionine <=> Cobalt-precorrin 7 + S-Adenosyl-L-homocysteine + CO2 (R07774, EC 2.1.1.196). Catalysed by precorrin-6B C5,15-methyltransferase / cobalt-precorrin-6B C5,C15-methyltransferase: cobL (NCTC13651_00956).
11. Cobalt-precorrin 7 <=> Cobalt-precorrin 8. Cobalt-precorrin 7 + S-Adenosyl-L-methionine <=> Cobalt-precorrin 8 + S-Adenosyl-L-homocysteine (R07775, EC 2.1.1.289). Catalysed by precorrin-6B C5,15-methyltransferase / cobalt-precorrin-6B C5,C15-methyltransferase: cobL.
12. Cobalt-precorrin 8 <=> Cobyrinate (R05814, EC 5.4.99.60). Catalysed by precorrin-8X/cobalt-precorrin-8 methylmutase: cobH (NCTC13651_00955).
13. Cobyrinate <=> Cob(II)yrinate a,c diamide. Cobyrinate + 2 L-Glutamine + 2 ATP + 2 H2O <=> Cob(II)yrinate a,c diamide + 2 L-Glutamate + 2 ADP + 2 Orthophosphate (R05815, EC 6.3.5.11). Catalysed by cobyrinic acid a,c-diamide synthase: cobB_2 (NCTC13651_01041).

[Tetrahydrofolate biosynthesis, GTP => THF (module M00126, partly present)]
1. GTP <=> Formamidopyrimidine nucleoside triphosphate. GTP + H2O <=> Formamidopyrimidine nucleoside triphosphate (R00428, EC 3.5.4.16). Catalysed by GTP cyclohydrolase IA: folE (NCTC13651_00507).
2. Formamidopyrimidine nucleoside triphosphate <=> 2,5-Diaminopyrimidine nucleoside triphosphate. Formamidopyrimidine nucleoside triphosphate + H2O <=> 2,5-Diaminopyrimidine nucleoside triphosphate + Formate (R05046, EC 3.5.4.16). Catalysed by GTP cyclohydrolase IA: folE.
3. 2,5-Diaminopyrimidine nucleoside triphosphate <=> 2,5-Diamino-6-(5'-triphosphoryl-3',4'-trihydroxy-2'-oxopentyl)-amino-4-oxopyrimidine (R05048, EC 3.5.4.16). Catalysed by GTP cyclohydrolase IA: folE.
4. 2,5-Diamino-6-(5'-triphosphoryl-3',4'-trihydroxy-2'-oxopentyl)-amino-4-oxopyrimidine <=> 7,8-Dihydroneopterin 3'-triphosphate. 7,8-Dihydroneopterin 3'-triphosphate + H2O <=> 2,5-Diamino-6-(5'-triphosphoryl-3',4'-trihydroxy-2'-oxopentyl)-amino-4-oxopyrimidine (R04639, EC 3.5.4.16). Catalysed by GTP cyclohydrolase IA: folE.
5. 7,8-Dihydroneopterin 3'-triphosphate <=> Dihydroneopterin phosphate. Reaction R04638. No gene is listed for this step.
6. Dihydroneopterin phosphate <=> 7,8-Dihydroneopterin. Reaction R04621. No gene is listed for this step.
7. 7,8-Dihydroneopterin <=> 6-(Hydroxymethyl)-7,8-dihydropterin. 7,8-Dihydroneopterin <=> Glycolaldehyde + 6-(Hydroxymethyl)-7,8-dihydropterin (R03504, EC 4.1.2.25). Catalysed by 7,8-dihydroneopterin aldolase/epimerase/oxygenase: folB (NCTC13651_00509).
8. 6-(Hydroxymethyl)-7,8-dihydropterin <=> 6-Hydroxymethyl-7,8-dihydropterin diphosphate. ATP + 6-(Hydroxymethyl)-7,8-dihydropterin <=> AMP + 6-Hydroxymethyl-7,8-dihydropterin diphosphate (R03503, EC 2.7.6.3). Catalysed by 2-amino-4-hydroxy-6-hydroxymethyldihydropteridine diphosphokinase: folK (NCTC13651_00510).
9. From the product of step 7: 6-(Hydroxymethyl)-7,8-dihydropterin <=> Dihydropteroate. 6-(Hydroxymethyl)-7,8-dihydropterin + 4-Aminobenzoate <=> Dihydropteroate + H2O (R03066, EC 2.5.1.15). Catalysed by dihydropteroate synthase: folP1 (NCTC13651_00508).
10. From the product of step 8: 6-Hydroxymethyl-7,8-dihydropterin diphosphate <=> Dihydropteroate. 6-Hydroxymethyl-7,8-dihydropterin diphosphate + 4-Aminobenzoate <=> Diphosphate + Dihydropteroate (R03067, EC 2.5.1.15). Catalysed by dihydropteroate synthase: folP1.
11. Dihydropteroate <=> Dihydrofolate. ATP + Dihydropteroate + L-Glutamate <=> ADP + Orthophosphate + Dihydrofolate (R02237, EC 6.3.2.12, 6.3.2.17). Catalysed by dihydrofolate synthase / folylpolyglutamate synthase: fgs (NCTC13651_01549).
12. Dihydrofolate <=> Tetrahydrofolate. Tetrahydrofolate + NAD+ <=> Dihydrofolate + NADH + H+ (R00936, EC 1.5.1.3). Catalysed by dihydrofolate reductase: folA (NCTC13651_00946). Alternatively: Tetrahydrofolate + NADP+ <=> Dihydrofolate + NADPH + H+ (R00939, EC 1.5.1.3). Catalysed by dihydrofolate reductase: folA.

[Heme biosynthesis, plants and bacteria, glutamate => heme (module M00121, partly present)]
1. L-Glutamate <=> L-Glutamyl-tRNA(Glu). tRNA(Glu) + L-Glutamate + ATP <=> L-Glutamyl-tRNA(Glu) + Diphosphate + AMP (R05578, EC 6.1.1.17). Catalysed by glutamyl-tRNA synthetase: gluQ (NCTC13651_00897), gltX (NCTC13651_01911).
2. L-Glutamyl-tRNA(Glu) <=> (S)-4-Amino-5-oxopentanoate. L-Glutamyl-tRNA(Glu) + NADPH + H+ <=> (S)-4-Amino-5-oxopentanoate + tRNA(Glu) + NADP+ (R04109, EC 1.2.1.70). Catalysed by glutamyl-tRNA reductase: hemA (NCTC13651_02441).
3. (S)-4-Amino-5-oxopentanoate <=> 5-Aminolevulinate. 5-Aminolevulinate <=> (S)-4-Amino-5-oxopentanoate (R02272, EC 5.4.3.8). Catalysed by glutamate-1-semialdehyde 2,1-aminomutase: hemL (NCTC13651_02434).
4. 5-Aminolevulinate <=> Porphobilinogen. 2 5-Aminolevulinate <=> Porphobilinogen + 2 H2O (R00036, EC 4.2.1.24). Catalysed by porphobilinogen synthase: hemB (NCTC13651_02435).
5. Porphobilinogen <=> Hydroxymethylbilane. 4 Porphobilinogen + H2O <=> Hydroxymethylbilane + 4 Ammonia (R00084, EC 2.5.1.61). Catalysed by hydroxymethylbilane synthase: hemC (NCTC13651_02440).
6. Hydroxymethylbilane <=> Uroporphyrinogen III. Hydroxymethylbilane <=> Uroporphyrinogen III + H2O (R03165, EC 4.2.1.75). Catalysed by uroporphyrinogen III methyltransferase / synthase: cysG_1.
7. Uroporphyrinogen III <=> Coproporphyrinogen III. Uroporphyrinogen III <=> Coproporphyrinogen III + 4 CO2 (R03197, EC 4.1.1.37). Catalysed by uroporphyrinogen decarboxylase: hemE (NCTC13651_02439).
8. Coproporphyrinogen III <=> Protoporphyrinogen IX. Reaction R03220 or R06895. No gene is listed for this step.
9. Protoporphyrinogen IX <=> Protoporphyrin. Protoporphyrinogen IX + 3 Oxygen <=> Protoporphyrin + 3 Hydrogen peroxide (R03222, EC 1.3.3.4). Catalysed by protoporphyrinogen/coproporphyrinogen III oxidase: hemY (NCTC13651_02437).
10. Protoporphyrin <=> Heme. Protoporphyrin + Fe2+ <=> Heme + 2 H+ (R00310, EC 4.98.1.1). Catalysed by protoporphyrin/coproporphyrin ferrochelatase: hemH (NCTC13651_02436).

[C5 isoprenoid biosynthesis, non-mevalonate pathway (module M00096, partly present)]
1. D-Glyceraldehyde 3-phosphate + Pyruvate <=> 1-Deoxy-D-xylulose 5-phosphate. Pyruvate + D-Glyceraldehyde 3-phosphate <=> 1-Deoxy-D-xylulose 5-phosphate + CO2 (R05636, EC 2.2.1.7). Catalysed by 1-deoxy-D-xylulose-5-phosphate synthase: dxs_1 (NCTC13651_01017).
2. 1-Deoxy-D-xylulose 5-phosphate <=> 2-C-Methyl-D-erythritol 4-phosphate. 2-C-Methyl-D-erythritol 4-phosphate + NADP+ <=> 1-Deoxy-D-xylulose 5-phosphate + NADPH + H+ (R05688, EC 1.1.1.267). Catalysed by 1-deoxy-D-xylulose-5-phosphate reductoisomerase: dxr (NCTC13651_01769).
3. 2-C-Methyl-D-erythritol 4-phosphate <=> 4-(Cytidine 5'-diphospho)-2-C-methyl-D-erythritol. 2-C-Methyl-D-erythritol 4-phosphate + CTP <=> 4-(Cytidine 5'-diphospho)-2-C-methyl-D-erythritol + Diphosphate (R05633, EC 2.7.7.60). Catalysed by 2-C-methyl-D-erythritol 4-phosphate cytidylyltransferase: ispD (NCTC13651_02388).
4. 4-(Cytidine 5'-diphospho)-2-C-methyl-D-erythritol <=> 2-Phospho-4-(cytidine 5'-diphospho)-2-C-methyl-D-erythritol. 4-(Cytidine 5'-diphospho)-2-C-methyl-D-erythritol + ATP <=> 2-Phospho-4-(cytidine 5'-diphospho)-2-C-methyl-D-erythritol + ADP (R05634, EC 2.7.1.148). Catalysed by 4-diphosphocytidyl-2-C-methyl-D-erythritol kinase: ispE (NCTC13651_02158).
5. 2-Phospho-4-(cytidine 5'-diphospho)-2-C-methyl-D-erythritol <=> 2-C-Methyl-D-erythritol 2,4-cyclodiphosphate. 2-Phospho-4-(cytidine 5'-diphospho)-2-C-methyl-D-erythritol <=> 2-C-Methyl-D-erythritol 2,4-cyclodiphosphate + CMP (R05637, EC 4.6.1.12). Catalysed by 2-C-methyl-D-erythritol 2,4-cyclodiphosphate synthase: ispF (NCTC13651_02382).
6. 2-C-Methyl-D-erythritol 2,4-cyclodiphosphate <=> 1-Hydroxy-2-methyl-2-butenyl 4-diphosphate. 2-C-Methyl-D-erythritol 2,4-cyclodiphosphate + 2 Reduced ferredoxin <=> 1-Hydroxy-2-methyl-2-butenyl 4-diphosphate + H2O + 2 Oxidized ferredoxin (R08689, EC 1.17.7.1). Catalysed by (E)-4-hydroxy-3-methylbut-2-enyl-diphosphate synthase: ispG (NCTC13651_01767). Alternatively: 1-Hydroxy-2-methyl-2-butenyl 4-diphosphate + H2O + Oxidized flavodoxin <=> 2-C-Methyl-D-erythritol 2,4-cyclodiphosphate + Reduced flavodoxin (R10859, EC 1.17.7.3). Catalysed by (E)-4-hydroxy-3-methylbut-2-enyl-diphosphate synthase: ispG.
7. 1-Hydroxy-2-methyl-2-butenyl 4-diphosphate <=> Isopentenyl diphosphate. 1-Hydroxy-2-methyl-2-butenyl 4-diphosphate + 2 Reduced ferredoxin + 2 H+ <=> Isopentenyl diphosphate + 2 Oxidized ferredoxin + H2O (R05884, EC 1.17.7.4). Catalysed by 4-hydroxy-3-methylbut-2-en-1-yl diphosphate reductase: ispH (NCTC13651_00598).
8. Isopentenyl diphosphate <=> Dimethylallyl diphosphate. Reaction R01123. No gene is listed for this step.

[Heme biosynthesis, bacteria, glutamyl-tRNA => coproporphyrin III => heme (module M00926, partly present)]
1. L-Glutamyl-tRNA(Glu) <=> (S)-4-Amino-5-oxopentanoate. Reaction R04109 (hemA), as in step 2 of module M00121.
2. (S)-4-Amino-5-oxopentanoate <=> 5-Aminolevulinate. Reaction R02272 (hemL), as in step 3 of module M00121.
3. 5-Aminolevulinate <=> Porphobilinogen. Reaction R00036 (hemB), as in step 4 of module M00121.
4. Porphobilinogen <=> Hydroxymethylbilane. Reaction R00084 (hemC), as in step 5 of module M00121.
5. Hydroxymethylbilane <=> Uroporphyrinogen III. Reaction R03165 (cysG_1), as in step 6 of module M00121.
6. Uroporphyrinogen III <=> Coproporphyrinogen III. Reaction R03197 (hemE), as in step 7 of module M00121.
7. Coproporphyrinogen III <=> Coproporphyrin III. Coproporphyrinogen III + 3 Oxygen <=> Coproporphyrin III + 3 Hydrogen peroxide (R04178, EC 1.3.3.15). Catalysed by protoporphyrinogen/coproporphyrinogen III oxidase: hemY.
8. Coproporphyrin III <=> Fe-coproporphyrin III. Fe-coproporphyrin III + 2 H+ <=> Coproporphyrin III + Fe2+ (R11329, EC 4.99.1.9). Catalysed by protoporphyrin/coproporphyrin ferrochelatase: hemH.
9. Fe-coproporphyrin III <=> Heme. Reaction R11522. No gene is listed for this step.

[Cobalamin biosynthesis, aerobic, uroporphyrinogen III => precorrin 2 => cobyrinate a,c-diamide (module M00925, partly present)]
1. Uroporphyrinogen III <=> Precorrin 2. Reaction R03194 (cysG_2, cysG_1), as in step 1 of module M00924.
2. Precorrin 2 <=> Precorrin 3A. S-Adenosyl-L-methionine + Precorrin 2 <=> S-Adenosyl-L-homocysteine + Precorrin 3A + H+ (R03948, EC 2.1.1.130). Catalysed by precorrin-2/cobalt-factor-2 C20-methyltransferase: cobI.
3. Precorrin 3A <=> Precorrin 3B. Reaction R05217. No gene is listed for this step.
4. Precorrin 3B <=> Precorrin 4. S-Adenosyl-L-methionine + Precorrin 3B <=> S-Adenosyl-L-homocysteine + Precorrin 4 (R05180, EC 2.1.1.131). Catalysed by cobalt-precorrin 5A hydrolase / cobalt-factor III methyltransferase / precorrin-3B C17-methyltransferase: cbiH.
5. Precorrin 4 <=> Precorrin 5. S-Adenosyl-L-methionine + Precorrin 4 <=> S-Adenosyl-L-homocysteine + Precorrin 5 (R05181, EC 2.1.1.133). Catalysed by precorrin-4/cobalt-precorrin-4 C11-methyltransferase: cbiF.
6. Precorrin 5 <=> Precorrin 6X. Reaction R05219. No gene is listed for this step.
7. Precorrin 6X <=> Precorrin 6Y. Precorrin 6Y + NADP+ <=> Precorrin 6X + NADPH + H+ (R05150, EC 1.3.1.54). Catalysed by precorrin-6A/cobalt-precorrin-6A reductase: cobK.
8. Precorrin 6Y <=> Precorrin 8X. 2 S-Adenosyl-L-methionine + Precorrin 6Y <=> 2 S-Adenosyl-L-homocysteine + Precorrin 8X + CO2 (R05149, EC 2.1.1.132). Catalysed by precorrin-6B C5,15-methyltransferase / cobalt-precorrin-6B C5,C15-methyltransferase: cobL.
9. Precorrin 8X <=> Hydrogenobyrinate (R05177, EC 5.4.99.61). Catalysed by precorrin-8X/cobalt-precorrin-8 methylmutase: cobH.
10. Hydrogenobyrinate <=> Hydrogenobyrinate a,c diamide. Hydrogenobyrinate + 2 L-Glutamine + 2 ATP + 2 H2O <=> Hydrogenobyrinate a,c diamide + 2 Orthophosphate + 2 L-Glutamate + 2 ADP (R05224, EC 6.3.5.9). Catalysed by cobyrinic acid a,c-diamide synthase: cobB_2.
11. Hydrogenobyrinate a,c diamide <=> Cob(II)yrinate a,c diamide. Reaction R05227. No gene is listed for this step.

[Menaquinone biosynthesis, chorismate (+ polyprenyl-PP) => menaquinol (module M00116, partly present)]
1. Chorismate <=> Isochorismate (R01717, EC 5.4.4.2). Catalysed by isochorismate synthase: entC (NCTC13651_00734); menaquinone-specific isochorismate synthase: dhbC (NCTC13651_02002).
2. Isochorismate <=> 2-Succinyl-5-enolpyruvyl-6-hydroxy-3-cyclohexene-1-carboxylate. Isochorismate + 2-Oxoglutarate <=> 2-Succinyl-5-enolpyruvyl-6-hydroxy-3-cyclohexene-1-carboxylate + CO2 (R08165, EC 2.2.1.9). Catalysed by 2-succinyl-5-enolpyruvyl-6-hydroxy-3-cyclohexene-1-carboxylate synthase: menD (NCTC13651_00934).
3. 2-Succinyl-5-enolpyruvyl-6-hydroxy-3-cyclohexene-1-carboxylate <=> (1R,6R)-6-Hydroxy-2-succinylcyclohexa-2,4-diene-1-carboxylate. Reaction R08166. No gene is listed for this step.
4. (1R,6R)-6-Hydroxy-2-succinylcyclohexa-2,4-diene-1-carboxylate <=> 2-Succinylbenzoate. 2-Succinylbenzoate + H2O <=> (1R,6R)-6-Hydroxy-2-succinylcyclohexa-2,4-diene-1-carboxylate (R04031, EC 4.2.1.113). Catalysed by o-succinylbenzoate synthase: ykfB (NCTC13651_00933).
5. 2-Succinylbenzoate <=> 2-Succinylbenzoyl-CoA. ATP + 2-Succinylbenzoate + CoA <=> AMP + Diphosphate + 2-Succinylbenzoyl-CoA (R04030, EC 6.2.1.26). Catalysed by o-succinylbenzoate---CoA ligase: menE_2 (NCTC13651_00936).
6. 2-Succinylbenzoyl-CoA <=> 1,4-Dihydroxy-2-naphthoyl-CoA. 2-Succinylbenzoyl-CoA <=> 1,4-Dihydroxy-2-naphthoyl-CoA + H2O (R07263, EC 4.1.3.36). Catalysed by naphthoate synthase: menB (NCTC13651_00937).
7. 1,4-Dihydroxy-2-naphthoyl-CoA <=> 1,4-Dihydroxy-2-naphthoate. Reaction R07262. No gene is listed for this step.
8. 1,4-Dihydroxy-2-naphthoate + all-trans-Polyprenyl diphosphate <=> Demethylmenaquinol. all-trans-Polyprenyl diphosphate + 1,4-Dihydroxy-2-naphthoate <=> Demethylmenaquinol + Diphosphate + CO2 (R10757, EC 2.5.1.74). Catalysed by 1,4-dihydroxy-2-naphthoate polyprenyltransferase: menA (NCTC13651_02008).
9. Demethylmenaquinol <=> Menaquinol. Demethylmenaquinol + S-Adenosyl-L-methionine <=> Menaquinol + S-Adenosyl-L-homocysteine (R09736, EC 2.1.1.163). Catalysed by demethylmenaquinone methyltransferase / 2-methoxy-6-polyprenyl-1,4-benzoquinol methylase: ubiE (NCTC13651_02006).

[Shikimate pathway, phosphoenolpyruvate + erythrose-4P => chorismate (module M00022, partly present)]
1. Phosphoenolpyruvate + D-Erythrose 4-phosphate <=> 2-Dehydro-3-deoxy-D-arabino-heptonate 7-phosphate. Phosphoenolpyruvate + D-Erythrose 4-phosphate + H2O <=> 2-Dehydro-3-deoxy-D-arabino-heptonate 7-phosphate + Orthophosphate (R01826, EC 2.5.1.54). Catalysed by 3-deoxy-7-phosphoheptulonate synthase: aroH (NCTC13651_00774).
2. 2-Dehydro-3-deoxy-D-arabino-heptonate 7-phosphate <=> 3-Dehydroquinate. 2-Dehydro-3-deoxy-D-arabino-heptonate 7-phosphate <=> 3-Dehydroquinate + Orthophosphate (R03083, EC 4.2.3.4). Catalysed by 3-dehydroquinate synthase: aroB_2 (NCTC13651_01338); shikimate kinase / 3-dehydroquinate synthase: aroB_1 (NCTC13651_01328).
3. 3-Dehydroquinate <=> 3-Dehydroshikimate. 3-Dehydroquinate <=> 3-Dehydroshikimate + H2O (R03084, EC 4.2.1.10). Catalysed by 3-dehydroquinate dehydratase I: aroD_1 (NCTC13651_00513), aroD_2 (NCTC13651_01325).
4. 3-Dehydroshikimate <=> Shikimate. Reaction R02413. No gene is listed for this step.
5. Shikimate <=> Shikimate 3-phosphate. ATP + Shikimate <=> ADP + Shikimate 3-phosphate (R02412, EC 2.7.1.71). Catalysed by shikimate kinase / 3-dehydroquinate synthase: aroB_1.
6. Shikimate 3-phosphate <=> 5-O-(1-Carboxyvinyl)-3-phosphoshikimate. Phosphoenolpyruvate + Shikimate 3-phosphate <=> Orthophosphate + 5-O-(1-Carboxyvinyl)-3-phosphoshikimate (R03460, EC 2.5.1.19). Catalysed by 3-phosphoshikimate 1-carboxyvinyltransferase: aroA (NCTC13651_01164).
7. 5-O-(1-Carboxyvinyl)-3-phosphoshikimate <=> Chorismate. 5-O-(1-Carboxyvinyl)-3-phosphoshikimate <=> Chorismate + Orthophosphate (R01714, EC 4.2.3.5). Catalysed by chorismate synthase: aroC (NCTC13651_01339).

[Tryptophan biosynthesis, chorismate => tryptophan (module M00023, partly present)]
1. Chorismate <=> Anthranilate. Chorismate + Ammonia <=> Anthranilate + Pyruvate + H2O (R00985, EC 4.1.3.27). Catalysed by anthranilate synthase component I: trpE (NCTC13651_01376). Alternatively: Chorismate + L-Glutamine <=> Anthranilate + Pyruvate + L-Glutamate (R00986, EC 4.1.3.27). Catalysed by anthranilate synthase component I: trpE.
2. Anthranilate <=> N-(5-Phospho-D-ribosyl)anthranilate. N-(5-Phospho-D-ribosyl)anthranilate + Diphosphate <=> Anthranilate + 5-Phospho-alpha-D-ribose 1-diphosphate (R01073, EC 2.4.2.18). Catalysed by anthranilate phosphoribosyltransferase: trpD (NCTC13651_00765).
3. N-(5-Phospho-D-ribosyl)anthranilate <=> 1-(2-Carboxyphenylamino)-1-deoxy-D-ribulose 5-phosphate (R03509, EC 5.3.1.24). Catalysed by phosphoribosyl isomerase A: priA_2.
4. 1-(2-Carboxyphenylamino)-1-deoxy-D-ribulose 5-phosphate <=> Indoleglycerol phosphate. 1-(2-Carboxyphenylamino)-1-deoxy-D-ribulose 5-phosphate <=> Indoleglycerol phosphate + CO2 + H2O (R03508, EC 4.1.1.48). Catalysed by indole-3-glycerol phosphate synthase: trpC (NCTC13651_01375).
5. Indoleglycerol phosphate <=> L-Tryptophan. L-Serine + Indoleglycerol phosphate <=> L-Tryptophan + D-Glyceraldehyde 3-phosphate + H2O (R02722, EC 4.2.1.20). Catalysed by tryptophan synthase alpha chain: trpA (NCTC13651_01373); tryptophan synthase beta chain: trpB_1 (NCTC13651_01374); tryptophan synthase beta chain: trpB_2 (NCTC13651_02255).

[Cobalamin biosynthesis, cobyrinate a,c-diamide => cobalamin (module M00122, partly present)]
1. Cob(II)yrinate a,c diamide <=> Adenosyl cobyrinate a,c diamide. 2 ATP + 2 Cob(II)yrinate a,c diamide + [Reduced NADPH---hemoprotein reductase] <=> 2 Triphosphate + 2 Adenosyl cobyrinate a,c diamide + [Oxidized NADPH---hemoprotein reductase] (R12184, EC 2.5.1.17). Catalysed by cob(I)alamin adenosyltransferase: cobO (NCTC13651_01042).
2. Adenosyl cobyrinate a,c diamide <=> Adenosyl cobyrinate hexaamide. Adenosyl cobyrinate a,c diamide + 4 L-Glutamine + 4 ATP + 4 H2O <=> Adenosyl cobyrinate hexaamide + 4 L-Glutamate + 4 Orthophosphate + 4 ADP (R05225, EC 6.3.5.10). Catalysed by adenosylcobyric acid synthase: cobQ_2 (NCTC13651_01043).
3. Adenosyl cobyrinate hexaamide <=> Adenosyl cobinamide. Reaction R07302. No gene is listed for this step.
4. Adenosyl cobinamide <=> Adenosyl cobinamide phosphate. Adenosyl cobinamide + ATP <=> Adenosyl cobinamide phosphate + ADP (R05221, EC 2.7.1.156). Catalysed by adenosylcobinamide kinase / adenosylcobinamide-phosphate guanylyltransferase: cobU (NCTC13651_01039). Alternatively: Adenosyl cobinamide + GTP <=> Adenosyl cobinamide phosphate + GDP (R06558, EC 2.7.1.156). Catalysed by adenosylcobinamide kinase / adenosylcobinamide-phosphate guanylyltransferase: cobU.
5. Adenosyl cobinamide phosphate <=> Adenosine-GDP-cobinamide. Adenosyl cobinamide phosphate + GTP <=> Adenosine-GDP-cobinamide + Diphosphate (R05222, EC 2.7.7.62). Catalysed by adenosylcobinamide kinase / adenosylcobinamide-phosphate guanylyltransferase: cobU.
6. New starting compound: Dimethylbenzimidazole <=> N1-(5-Phospho-alpha-D-ribosyl)-5,6-dimethylbenzimidazole. Nicotinate D-ribonucleotide + Dimethylbenzimidazole <=> Nicotinate + N1-(5-Phospho-alpha-D-ribosyl)-5,6-dimethylbenzimidazole + H+ (R04148, EC 2.4.2.21). Catalysed by nicotinate-nucleotide--dimethylbenzimidazole phosphoribosyltransferase: cobT_1 (NCTC13651_00816), cobT_2 (NCTC13651_01040).
7. N1-(5-Phospho-alpha-D-ribosyl)-5,6-dimethylbenzimidazole <=> alpha-Ribazole. Reaction R04594. No gene is listed for this step.
8. Adenosine-GDP-cobinamide + alpha-Ribazole <=> Cobamide coenzyme. Reaction R05223. No gene is listed for this step.

[Xylene degradation, xylene => methylbenzoate (module M00537, partly present)]
1. p-Xylene <=> 4-Methylbenzyl alcohol. Reaction R05288. No gene is listed for this step.
2. 4-Methylbenzyl alcohol <=> p-Tolualdehyde. 4-Methylbenzyl alcohol + NAD+ <=> p-Tolualdehyde + NADH + H+ (R05282, EC 1.1.1.90). Catalysed by aryl-alcohol dehydrogenase: xylB_1 (NCTC13651_00699).
3. p-Tolualdehyde <=> Toluate. p-Tolualdehyde + NADP+ + H2O <=> Toluate + NADPH + H+ (R05289, EC 1.2.1.28). Catalysed by benzaldehyde dehydrogenase (NAD): xylC (NCTC13651_00698).
4. New starting compound: o-Xylene <=> 2-Methylbenzyl alcohol. Reaction R05442. No gene is listed for this step.
5. 2-Methylbenzyl alcohol <=> 2-Methylbenzaldehyde. 2-Methylbenzyl alcohol + NAD+ <=> 2-Methylbenzaldehyde + NADH + H+ (R05348, EC 1.1.1.90). Catalysed by aryl-alcohol dehydrogenase: xylB_1.
6. 2-Methylbenzaldehyde <=> o-Toluate. 2-Methylbenzaldehyde + NADP+ + H2O <=> o-Toluate + NADPH + H+ (R05663, EC 1.2.1.28). Catalysed by benzaldehyde dehydrogenase (NAD): xylC.
7. New starting compound: m-Xylene <=> 3-Methylbenzyl alcohol. Reaction R05443. No gene is listed for this step.
8. 3-Methylbenzyl alcohol <=> 3-Methylbenzaldehyde. 3-Methylbenzyl alcohol + NAD+ <=> 3-Methylbenzaldehyde + NADH + H+ (R05347, EC 1.1.1.90). Catalysed by aryl-alcohol dehydrogenase: xylB_1.
9. 3-Methylbenzaldehyde <=> m-Methylbenzoate. 3-Methylbenzaldehyde + NADP+ + H2O <=> m-Methylbenzoate + NADPH + H+ (R05664, EC 1.2.1.28). Catalysed by benzaldehyde dehydrogenase (NAD): xylC.

[Ornithine-ammonia cycle (module M00978, partly present)]
1. Ammonia <=> L-Glutamine. ATP + L-Glutamate + Ammonia <=> ADP + Orthophosphate + L-Glutamine (R00253, EC 6.3.1.2). Catalysed by glutamine synthetase: glnA_1 (NCTC13651_00705), glnA_2 (NCTC13651_00712).
2. L-Glutamine <=> Carbamoyl phosphate. 2 ATP + L-Glutamine + HCO3- + H2O <=> 2 ADP + Orthophosphate + L-Glutamate + Carbamoyl phosphate (R00575, EC 6.3.5.5). Catalysed by carbamoyl-phosphate synthase large subunit: carB (NCTC13651_01333); carbamoyl-phosphate synthase small subunit: carA (NCTC13651_01334).
3. Carbamoyl phosphate <=> L-Citrulline. Reaction R01398 (argF), as in step 1 of module M00844.
4. L-Citrulline <=> N-(L-Arginino)succinate. Reaction R01954 (argG), as in step 2 of module M00844.
5. N-(L-Arginino)succinate <=> L-Arginine. Reaction R01086 (argH), as in step 3 of module M00844.
6. L-Arginine <=> CO2 + Ammonia. Reaction R13308. No gene is listed for this step.

[Glucuronate degradation, glucuronate => pyruvate + glyceraldehyde-3P (module M00061, partly present)]
1. D-Glucuronate <=> D-Fructuronate (R01482, EC 5.3.1.12). Catalysed by glucuronate isomerase: uxaC (NCTC13651_01575).
2. D-Fructuronate <=> D-Mannonate. D-Mannonate + NAD+ <=> D-Fructuronate + NADH + H+ (R02454, EC 1.1.1.57). Catalysed by fructuronate reductase: mtlK (NCTC13651_02289).
3. D-Mannonate <=> 2-Dehydro-3-deoxy-D-gluconate. D-Mannonate <=> 2-Dehydro-3-deoxy-D-gluconate + H2O (R05606, EC 4.2.1.8). Catalysed by mannonate dehydratase: rspA (NCTC13651_00394).
4. 2-Dehydro-3-deoxy-D-gluconate <=> 2-Dehydro-3-deoxy-6-phospho-D-gluconate. ATP + 2-Dehydro-3-deoxy-D-gluconate <=> ADP + 2-Dehydro-3-deoxy-6-phospho-D-gluconate (R01541, EC 2.7.1.45). Catalysed by 2-dehydro-3-deoxygluconokinase: NCTC13651_01085.
5. 2-Dehydro-3-deoxy-6-phospho-D-gluconate <=> Pyruvate + D-Glyceraldehyde 3-phosphate. Reaction R05605. No gene is listed for this step.

[Fatty acid biosynthesis, initiation (module M00082, partly present)]
1. Acetyl-CoA <=> Malonyl-CoA. ATP + Acetyl-CoA + HCO3- <=> ADP + Orthophosphate + Malonyl-CoA (R00742, EC 6.4.1.2). Catalysed by acetyl-CoA/propionyl-CoA/long-chain acyl-CoA carboxylase, biotin carboxylase, biotin carboxyl carrier protein: accC (NCTC13651_01705).
2. Malonyl-CoA <=> Malonyl-[acyl-carrier protein]. Malonyl-CoA + Acyl-carrier protein <=> CoA + Malonyl-[acyl-carrier protein] (R01626, EC 2.3.1.39). Catalysed by [acyl-carrier-protein] S-malonyltransferase: fabD (NCTC13651_01083).
3. From the substrate of step 1: Acetyl-CoA <=> Acetyl-[acyl-carrier protein]. Reaction R01624. No gene is listed for this step.
4. Acetyl-[acyl-carrier protein] + Malonyl-[acyl-carrier protein] <=> Acetoacetyl-[acp]. Acetyl-[acyl-carrier protein] + Malonyl-[acyl-carrier protein] <=> Acetoacetyl-[acp] + CO2 + Acyl-carrier protein (R04355, EC 2.3.1.179). Catalysed by 3-oxoacyl-[acyl-carrier-protein] synthase II: fabF_1 (NCTC13651_01080), fabF_2 (NCTC13651_01300).
Alternative to steps 3-4: Acetyl-CoA + Malonyl-[acyl-carrier protein] <=> Acetoacetyl-[acp]. Acetyl-CoA + Malonyl-[acyl-carrier protein] <=> Acetoacetyl-[acp] + CoA + CO2 (R10707, EC 2.3.1.180). Catalysed by 3-oxoacyl-[acyl-carrier-protein] synthase III: fabH (NCTC13651_01082).

[Molybdenum cofactor biosynthesis, GTP => molybdenum cofactor (module M00880, partly present)]
1. GTP <=> (8S)-3',8-Cyclo-7,8-dihydroguanosine 5'-triphosphate. GTP + S-Adenosyl-L-methionine + Reduced acceptor <=> (8S)-3',8-Cyclo-7,8-dihydroguanosine 5'-triphosphate + 5'-Deoxyadenosine + L-Methionine + Acceptor (R09394, EC 4.1.99.22). Catalysed by GTP 3',8-cyclase: moaA_1 (NCTC13651_00212).
2. (8S)-3',8-Cyclo-7,8-dihydroguanosine 5'-triphosphate <=> Precursor Z. (8S)-3',8-Cyclo-7,8-dihydroguanosine 5'-triphosphate + H2O <=> Precursor Z + Diphosphate (R11372, EC 4.6.1.17). Catalysed by cyclic pyranopterin monophosphate synthase: moaC (NCTC13651_00201).
3. Precursor Z <=> Molybdopterin. Precursor Z + 2 Thiocarboxy-[sulfur-carrier protein] <=> Molybdopterin + 2 Sulfur-carrier protein (R09395, EC 2.8.1.12). Catalysed by molybdopterin synthase catalytic subunit: moaE1 (NCTC13651_00204).
4. Molybdopterin <=> Adenylated molybdopterin. Reaction R09726. No gene is listed for this step.
5. Adenylated molybdopterin <=> Molybdoenzyme molybdenum cofactor. Adenylated molybdopterin + Molybdate <=> Molybdoenzyme molybdenum cofactor + AMP + H2O (R09735, EC 2.10.1.1). Catalysed by molybdopterin molybdotransferase: moeA_1 (NCTC13651_00202), moeA_2 (NCTC13651_02196).

[GABA (gamma-Aminobutyrate) shunt (module M00027, partly present)]
1. L-Glutamate <=> 4-Aminobutanoate. L-Glutamate <=> 4-Aminobutanoate + CO2 (R00261, EC 4.1.1.15). Catalysed by glutamate decarboxylase: gadB (NCTC13651_02548).
2. 4-Aminobutanoate <=> Succinate semialdehyde. Reaction R01648 or R10178. No gene is listed for this step.
3. Succinate semialdehyde <=> Succinate. Succinate semialdehyde + NAD+ + H2O <=> Succinate + NADH + H+ (R00713, EC 1.2.1.16). Catalysed by succinate-semialdehyde dehydrogenase / glutarate-semialdehyde dehydrogenase: gabD (NCTC13651_01854). Alternatively: Succinate semialdehyde + NADP+ + H2O <=> Succinate + NADPH + H+ (R00714, EC 1.2.1.16, 1.2.1.79). Catalysed by succinate-semialdehyde dehydrogenase / glutarate-semialdehyde dehydrogenase: gabD.

[Adenine ribonucleotide biosynthesis, IMP => ADP,ATP (module M00049, partly present)]
1. IMP <=> N6-(1,2-Dicarboxyethyl)-AMP. GTP + IMP + L-Aspartate <=> GDP + Orthophosphate + N6-(1,2-Dicarboxyethyl)-AMP (R01135, EC 6.3.4.4). Catalysed by adenylosuccinate synthase: purA (NCTC13651_02108).
2. N6-(1,2-Dicarboxyethyl)-AMP <=> AMP. N6-(1,2-Dicarboxyethyl)-AMP <=> Fumarate + AMP (R01083, EC 4.3.2.2). Catalysed by adenylosuccinate lyase: purB.
3. AMP <=> ADP. ATP + AMP <=> 2 ADP (R00127, EC 2.7.4.3). Catalysed by adenylate kinase: adk (NCTC13651_00777).
4. ADP <=> ATP. Reaction R00331. No gene is listed for this step.

[Guanine ribonucleotide biosynthesis, IMP => GDP,GTP (module M00050, partly present)]
1. IMP <=> Xanthosine 5'-phosphate. Reaction R01130. No gene is listed for this step.
2. Xanthosine 5'-phosphate <=> GMP. ATP + Xanthosine 5'-phosphate + Ammonia <=> AMP + Diphosphate + GMP (R01230, EC 6.3.5.2). Catalysed by GMP synthase (glutamine-hydrolysing): guaA_1 (NCTC13651_00848), guaA_2 (NCTC13651_00854). Alternatively: ATP + Xanthosine 5'-phosphate + L-Glutamine + H2O <=> AMP + Diphosphate + GMP + L-Glutamate (R01231, EC 6.3.5.2). Catalysed by GMP synthase (glutamine-hydrolysing): guaA_1, guaA_2.
3. GMP <=> GDP. ATP + GMP <=> ADP + GDP (R00332, EC 2.7.4.8). Catalysed by guanylate kinase: gmk (NCTC13651_01308).
4. GDP <=> GTP. Reaction R00330. No gene is listed for this step.

[Pyrimidine ribonucleotide biosynthesis, UMP => UDP/UTP,CDP/CTP (module M00052, partly present)]
1. UMP <=> UDP. ATP + UMP <=> ADP + UDP (R00158, EC 2.7.4.22). Catalysed by uridylate kinase: pyrH (NCTC13651_01773).
2. UDP <=> UTP. Reaction R00156. No gene is listed for this step.
3. UTP <=> CTP. ATP + UTP + Ammonia <=> ADP + Orthophosphate + CTP (R00571, EC 6.3.4.2). Catalysed by CTP synthase: pyrG (NCTC13651_02292). Alternatively: ATP + UTP + L-Glutamine + H2O <=> ADP + Orthophosphate + CTP + L-Glutamate (R00573, EC 6.3.4.2). Catalysed by CTP synthase: pyrG.
4. CTP <=> CDP. Reaction R00570. No gene is listed for this step.
